KBase model GCF_000473245.1: Fatty Acid Degradation
Organism: Bacillus infantis NRRL B-14911
3 reactions and 18 genes.
The model file names no subsystems; reactions are grouped by the subsystem or pathway that their identifiers have in BiGG, VMH, KEGG or MetaCyc, so a group may be only a fragment of its pathway.

reaction | equation | compartment | EC | gene rule | PMID
rxn01451_c0: (S)-3-Hydroxybutanoyl-CoA:NAD+ oxidoreductase | NAD + (S)-3-Hydroxybutyryl-CoA <-> NADH + H+ + Acetoacetyl-CoA | cytosol | 1.1.1.211, 1.1.1.35 | N288_RS07290 and N288_RS10530 and N288_RS04745 and N288_RS10795 and N288_RS19700 | -
rxn00178_c0: Acetyl-CoA:acetyl-CoA C-acetyltransferase | 2 Acetyl-CoA <-> CoA + Acetoacetyl-CoA | cytosol | 2.3.1.9 | N288_RS22260 or (N288_RS06700 and N288_RS10535 and N288_RS10805 and N288_RS16250 and N288_RS19695) or (N288_RS06700 and N288_RS10535 and N288_RS10805 and N288_RS16250 and N288_RS19695) | -
rxn02167_c0: (S)-3-Hydroxybutanoyl-CoA hydro-lyase | (S)-3-Hydroxybutyryl-CoA <-> H2O + Crotonyl-CoA | cytosol | 4.2.1.-, 4.2.1.17, 4.2.1.55 | N288_RS07320 and N288_RS06295 and N288_RS08465 and N288_RS06565 and N288_RS17995 and N288_RS10525 and N288_RS07295 | -

Genes: N288_RS07290, N288_RS10530, N288_RS04745, N288_RS10795, N288_RS19700, N288_RS22260, N288_RS06700, N288_RS10535, N288_RS10805, N288_RS16250, N288_RS19695, N288_RS07320, N288_RS06295, N288_RS08465, N288_RS06565, N288_RS17995, N288_RS10525, N288_RS07295